# De Novo Triacylglycerol Biosynthesis TG(18:3(6Z,9Z,12Z)/14:0/22:2(13Z,16Z)) (SMP0156826)

Organism: Bos taurus
Category: Metabolite Pathway / Metabolic
Propagated by homology from SMP0024426

## Summary
A triglyceride (TG, triacylglycerol, TAG, or triacylglyceride) is an ester derived from glycerol and three fatty acids. Triglycerides are the main constituents of body fat in humans and other animals, as well as vegetable fat. They are also present in the blood to enable the bidirectional transference of adipose fat and blood glucose from the liver, and are a major component of human skin oils. (Wikipedia) De novo biosynthesis of triglycerides is also known as the phosphatidic acid pathway, and it is mainly associated with the liver and adipose tissue. All membrane-localized enzymes are coloured dark green in the image. First, dihydroxyacetone phosphate (or glycerone phosphate) from glycolysis is used by the cytosolic enzyme glycerol-3-phosphate dehydrogenase [NAD(+)] to synthesize sn-glycerol 3-phosphate. Second, the mitochondrial outer membrane enzyme glycerol-3-phosphate acyltransferase esterifies an acyl-group to the sn-1 position of sn-glycerol 3-phosphate to form 1-acyl-sn-glycerol 3-phosphate (lysophosphatidic acid or LPA). The next three steps are localized to the endoplasmic reticulum membrane. The enzyme 1-acyl-sn-glycerol-3-phosphate acyltransferase converts LPA into phosphatidic acid (1,2-diacyl-sn-glycerol 3-phosphate) by esterifying an acyl-group to the sn-2 position of the glycerol backbone. Next, magnesium-dependent phosphatidate phosphatase catalyzes the conversion of phosphatidic acid into diacylglycerol. Last, the enzyme diacylglycerol O-acyltransferase synthesizes triacylglycerol from diacylglycerol and a fatty acyl-CoA.

## Proteins
Glycerol-3-phosphate dehydrogenase [NAD(+)], cytoplasmic (GPD1, Q5EA88)

## Metabolites
Coenzyme A; DG(18:3(6Z,9Z,12Z)/14:0/0:0); Dihydroxyacetone phosphate; Docosadienoyl-CoA; Glycerol 3-phosphate; Hydrogen Ion; LysoPA(18:3(6Z,9Z,12Z)/0:0); NAD; NADH; PA(18:3(6Z,9Z,12Z)/14:0); Phosphate; Tetradecanoyl-CoA ; TG(18:3(6Z,9Z,12Z)/14:0/22:2(13Z,16Z)); Water; γ-Linolenoyl-CoA

## Reactions among these elements
1. Dihydroxyacetone phosphate + NADH => Glycerol 3-phosphate + NAD; catalysed by Glycerol-3-phosphate dehydrogenase [NAD(+)], cytoplasmic (GPD1)
2. γ-Linolenoyl-CoA + Glycerol 3-phosphate => Coenzyme A + LysoPA(18:3(6Z,9Z,12Z)/0:0); catalysed by Glycerol-3-phosphate acyltransferase (GNPAT)
3. LysoPA(18:3(6Z,9Z,12Z)/0:0) + Tetradecanoyl-CoA  => Coenzyme A + PA(18:3(6Z,9Z,12Z)/14:0); catalysed by 1-Acyl-sn-glycerol-3-phosphate acyltransferase
4. PA(18:3(6Z,9Z,12Z)/14:0) + Water => DG(18:3(6Z,9Z,12Z)/14:0/0:0) + Phosphate; catalysed by Phosphatidate phosphatase
5. DG(18:3(6Z,9Z,12Z)/14:0/0:0) + Docosadienoyl-CoA => TG(18:3(6Z,9Z,12Z)/14:0/22:2(13Z,16Z)) + Coenzyme A; catalysed by Diacylglycerol O-acyltransferase

## References
PMID 16305752, PMID 16276094, PMID 11860120, PMID 19393038, PMID 11827942, PMID 12077321